A KEGG organism pathway
Organism: Sedimentibacter sp. MB35-C1 (Prokaryotes > Bacteria > other Bacillota > Sedimentibacter)
Genes are placed on KEGG's reference pathway by orthology. The organism may not use every step.
Only part of this genome's gene assignments is listed here.

Genes:
- thyA (RBQ61_13345): thymidylate synthase [K00560; EC 2.1.1.45]
- glyA (RBQ61_03020): glycine hydroxymethyltransferase [K00600; EC 2.1.2.1]
- glyA (RBQ61_05150): glycine hydroxymethyltransferase [K00600; EC 2.1.2.1]

This pathway is Folate transport and metabolism - Sedimentibacter sp. MB35-C1.
KEGG pathway sedm04981
Class: Organismal Systems > Digestive system
